workspaceTestingODEs30thAug (franciscozorrilla/Chalmers-iGEM2018): Tetrahydramethanopterin Biosynthesis
Organism: an organism or community that the file does not name
12 reactions.
The model file names no subsystems; reactions are grouped by the subsystem or pathway that their identifiers have in BiGG, VMH, KEGG or MetaCyc, so a group may be only a fragment of its pathway.

reaction | equation | compartment | EC | gene rule | PMID
dihydromethanoterin reductase | coenzyme ferredoxin 420-2 (reduced) + 7,8-dihydromethanopterin <=> coenzyme ferredoxin 420-2 (oxidized) + 5,6,7,8-tetrahydromethanopterin | c_msi | - | - | -
tetrahydromethanopterin synthesis reaction 9 | coenzyme ferredoxin 420-2 (reduced) + 7,8-dihydropterin-6-ylmethyl-4-(B-D-ribofuranosyl) aminobenzene 5'-phosphate <=> coenzyme ferredoxin 420-2 (oxidized) + 7,8-dihydropterin-6-ylmethyl-1-(4-aminophenyl)-1-deoxy-D-ribitol 5'-phosphate | c_msi | - | - | -
tetrahydromethanopterin synthesis reaction 10 | H2O + 7,8-dihydropterin-6-ylmethyl-1-(4-aminophenyl)-1-deoxy-D-ribitol 5'-phosphate <=> Phosphate + 5-Phospho-alpha-D-ribose 1-diphosphate + 7,8-dihydropterin-6-ylmethyl-1-(4-aminophenyl)-1-deoxy-D-ribitol | c_msi | - | - | -
tetrahydromethanopterin synthesis reaction 11 | 5-Phospho-alpha-D-ribose 1-diphosphate + 7,8-dihydropterin-6-ylmethyl-1-(4-aminophenyl)-1-deoxy-D-ribitol <=> Diphosphate + 7,8-dihydropterin-6-ylmethyl-1-(4-aminophenyl)-1-deoxy-5-[1-A-D-ribofuranosyl 5'-phosphate]-D-ribitol | c_msi | - | - | -
tetrahydromethanopterin synthesis reaction 12 | ATP + 7,8-dihydropterin-6-ylmethyl-1-(4-aminophenyl)-1-deoxy-5-[1-A-D-ribofuranosyl 5'-phosphate]-D-ribitol <=> ADP + 7,8-dihydropterin-6-ylmethyl-1-(4-aminophenyl)-1-deoxy-5-[1-A-D-ribofuranosyl 5'-diphosphate]-D-ribitol | c_msi | - | - | -
tetrahydromethanopterin synthesis reaction 13 | ATP + 7,8-dihydropterin-6-ylmethyl-1-(4-aminophenyl)-1-deoxy-5-[1-A-D-ribofuranosyl 5'-diphosphate]-D-ribitol <=> ADP + 7,8-dihydropterin-6-ylmethyl-1-(4-aminophenyl)-1-deoxy-5-[1-A-D-ribofuranosyl 5'-triphosphate]-D-ribitol | c_msi | - | - | -
tetrahydromethanopterin synthesis reaction 14 | (S)-2-Hydroxyglutarate + 7,8-dihydropterin-6-ylmethyl-1-(4-aminophenyl)-1-deoxy-5-[1-A-D-ribofuranosyl 5'-triphosphate]-D-ribitol <=> Diphosphate + didemethylated 7,8-dihydromethanopterin | c_msi | - | - | -
tetrahydromethanopterin synthesis reaction 16 | S-Adenosyl-L-methionine + didemethylated 7,8-dihydromethanopterin <=> S-Adenosyl-L-homocysteine + monomethylated 7,8-dihydromethanoterin | c_msi | - | - | -
7,8 dihydropteroate synthase (methanopterin) | 4-(B-D-ribofuranosyl)aminobenzene 5'-phosphate + 6-hydroxymethyl-dihydropterin pyrophosphate <=> Diphosphate + 7,8-dihydropterin-6-ylmethyl-4-(B-D-ribofuranosyl) aminobenzene 5'-phosphate | c_msi | - | - | -
GTP cyclohydrolase III | GTP + 2 H2O <=> triaminopyrimidine triphosphate + Formate | c_msi | - | - | -
triaminopyrimidine triphosphate phosphomutase | triaminopyrimidine triphosphate <=> H2O + Diphosphate + 7,8-dihydronepterin 2' :3'-cyclicphosphate | c_msi | - | - | -
7,8-dihydronepterin 2' :3'-cyclicphosphate hydrolase | H2O + 7,8-dihydronepterin 2' :3'-cyclicphosphate <=> Dihydroneopterin monophosphate | c_msi | - | - | -